Alcanivorax-pacificus (paromita98/RECONSTRUCTION-OF-GENOME-SCALE-METABOLIC-MODEL): oleate beta-oxidation (isomerase-dependent, yeast)
Organism: Isoalcanivorax pacificus
10 reactions and 3 genes.

1. 3-cis-Dodecenoyl-CoA delta3-cis-delta2-trans-isomerase (rxn02869_c0), EC 5.3.3.8
   (3Z)-Dodecenoyl-CoA <=> H+ + (2E)-Dodecenoyl-CoA  (cytosol)
   Genes: NZ_CP004387_1_2463094_2461097 or NZ_CP004387_1_2848754_2850901

2. cis,cis-3,6-Dodecadienoyl-CoA delta3-cis-delta2-trans-isomerase (rxn03254_c0), EC 5.3.3.8
   cis,cis-3,6-Dodecadienoyl-CoA <=> trans,cis-Lauro-2,6-dienoyl-CoA  (cytosol)
   Genes: NZ_CP004387_1_2463094_2461097 or NZ_CP004387_1_2848754_2850901

3. hexadecenoyl-coa cis-trans isomerization (rxn08706_c0), EC 5.3.3.8
   Hexadecenoyl-CoA => H+ + (2E)-Hexadecenoyl-CoA  (cytosol)
   Genes: NZ_CP004387_1_2463094_2461097 or NZ_CP004387_1_2848754_2850901

4. Octadecenoyl-coa cis-trans isomerization (rxn09038_c0), EC 5.3.3.8
   Octadecenoyl-CoA => (2E)-Octadecenoyl-CoA  (cytosol)
   Genes: NZ_CP004387_1_2463094_2461097 or NZ_CP004387_1_2848754_2850901

5. tetradecenoyl-coa cis-trans isomerization (rxn09288_c0), EC 5.3.3.8
   Tetradecenoyl-CoA => H+ + (2E)-Tetradecenoyl-CoA  (cytosol)
   Genes: NZ_CP004387_1_2463094_2461097 or NZ_CP004387_1_2848754_2850901

6. acyl-CoA oxidase (octadecanoyl-CoA), peroxisomal (rxn09475_c0), EC 1.3.3.6
   H+ + O2 + strcoa => H2O2 + (2E)-Octadecenoyl-CoA  (cytosol)
   Genes: NZ_CP004387_1_1620354_1621511

7. acyl-CoA oxidase (hexadecanoyl-CoA), peroxisomal (rxn09476_c0), EC 1.3.3.6
   O2 + Palmitoyl-CoA => H2O2 + (2E)-Hexadecenoyl-CoA  (cytosol)
   Genes: NZ_CP004387_1_1620354_1621511

8. acyl-CoA oxidase (rxn09477_c0), EC 1.3.3.6
   O2 + Myristoyl-CoA => H2O2 + (2E)-Tetradecenoyl-CoA  (cytosol)
   Genes: NZ_CP004387_1_1620354_1621511

9. acyl-CoA oxidase (dodecanoyl-CoA), peroxisomal (rxn09478_c0), EC 1.3.3.6
   O2 + Lauroyl-CoA => H2O2 + (2E)-Dodecenoyl-CoA  (cytosol)
   Genes: NZ_CP004387_1_1620354_1621511

10. acyl-CoA oxidase (decanoyl-CoA), peroxisomal (rxn09479_c0), EC 1.3.3.6
   O2 + Decanoyl-CoA => H2O2 + (2E)-Decenoyl-CoA  (cytosol)
   Genes: NZ_CP004387_1_1620354_1621511